Model Exported from COBRA Toolbox (Ampholyt/ppa-yli-comparison): Sphingolipid Metabolism
Organism: Yarrowia lipolytica CLIB122
30 reactions and 9 genes.

1. mannose inositol P 2 ceramide synthase ceramide 1 24C yeast specific (MIP2CS124_SC)
   0.01 phosphatidyl 1D myo inositol yeast specific + 0.01 mannose inositol phosphorylceramide ceramide 1 24C yeast specific ⇌ 0.01 1 2 Diacylglycerol yeast specific + 0.01 mannose inositol P 2 ceramide ceramide 1 24C yeast specific  (cytoplasm)
   Genes: COBRAProtein418

2. mannose inositol P 2 ceramide synthase ceramide 1 26C yeast specific (MIP2CS126_SC)
   0.01 phosphatidyl 1D myo inositol yeast specific + 0.01 mannose inositol phosphorylceramide ceramide 1 26C yeast specific ⇌ 0.01 1 2 Diacylglycerol yeast specific + 0.01 mannose inositol P 2 ceramide ceramide 1 26C yeast specific  (cytoplasm)
   Genes: COBRAProtein418

3. mannose inositol P 2 ceramide synthase ceramide 2 24C yeast specific (MIP2CS226_SC)
   0.01 phosphatidyl 1D myo inositol yeast specific + 0.01 mannose inositol phosphorylceramide ceramide 2 26C yeast specific ⇌ 0.01 1 2 Diacylglycerol yeast specific + 0.01 mannose inositol P 2 ceramide ceramide 2 26C yeast specific  (cytoplasm)
   Genes: COBRAProtein418

4. mannose inositol P 2 ceramide synthase ceramide 3 24C yeast specific (MIP2CS324_SC)
   0.01 phosphatidyl 1D myo inositol yeast specific + 0.01 mannose inositol phosphorylceramide ceramide 3 24C yeast specific ⇌ 0.01 1 2 Diacylglycerol yeast specific + 0.01 mannose inositol P 2 ceramide ceramide 3 24C yeast specific  (cytoplasm)
   Genes: COBRAProtein418

5. mannose inositol P 2 ceramide synthase ceramide 3 26C yeast specific (MIP2CS326_SC)
   0.01 phosphatidyl 1D myo inositol yeast specific + 0.01 mannose inositol phosphorylceramide ceramide 3 26C ⇌ 0.01 1 2 Diacylglycerol yeast specific + 0.01 mannose inositol P 2 ceramide ceramide 3 26C yeast specific  (cytoplasm)
   Genes: COBRAProtein418

6. serine C palmitoyltransferase (SERPT), EC 2.3.1.50
   H + L_Serine + Palmitoyl CoA n C160CoA → CO2 + 3_Dehydrosphinganine + Coenzyme_A  (cytoplasm)
   Genes: COBRAProtein161 and COBRAProtein574

7. 3 Dehydrosphinganine reductase (3DSPHR), EC 1.1.1.102
   H + Nicotinamide adenine dinucleotide phosphate reduced + 3_Dehydrosphinganine → NADP+ + Sphinganine  (cytoplasm)
   Genes: COBRAProtein126

8. Ceramide 1 synthase 24C (CERS124)
   Sphinganine + tetracosanoyl CoA n C240CoA → H + Coenzyme_A + Ceramide 1 Sphinganinen C240  (cytoplasm)

9. Ceramide 1 hydroxylase 24C (CERH124)
   H + Nicotinamide adenine dinucleotide phosphate reduced + O2 + Ceramide 1 Sphinganinen C240 → H2O + NADP+ + Ceramide 2 Phytosphingosinen C240  (cytoplasm)
   Genes: COBRAProtein426

10. Ceramide 3 synthase 24C (CERS324)
   H + Nicotinamide adenine dinucleotide phosphate reduced + O2 + Ceramide 2 Phytosphingosinen C240 → H2O + NADP+ + Ceramide 3 Phytosphingosinen C240OH  (cytoplasm)
   Genes: COBRAProtein568

11. Inositol phosphorylceramide synthase ceramide 3 24C yeast specific (IPCS324_SC)
   0.01 phosphatidyl 1D myo inositol yeast specific + Ceramide 3 Phytosphingosinen C240OH → 0.01 1 2 Diacylglycerol yeast specific + 0.01 Inositol phosphorylceramide ceramide 3 24C yeast specific  (cytoplasm)
   Genes: COBRAProtein418

12. Inositol phosphorylceramide synthase ceramide 2 24C yeast specific (IPCS224_SC)
   0.01 phosphatidyl 1D myo inositol yeast specific + Ceramide 2 Phytosphingosinen C240 → 0.01 1 2 Diacylglycerol yeast specific + 0.01 Inositol phosphorylceramide ceramide 2 24C yeast specific  (cytoplasm)
   Genes: COBRAProtein418

13. Ceramide 2 synthase 24C (CERS2_24)
   H + Nicotinamide adenine dinucleotide phosphate reduced + O2 + Ceramide 1 Sphinganinen C240 → H2O + NADP+ + Ceramide 2 Sphinganinen C240OH  (cytoplasm)
   Genes: COBRAProtein568

14. Inositol phosphorylceramide synthase ceramide 1 24C yeast specific (IPCS124_SC)
   0.01 phosphatidyl 1D myo inositol yeast specific + Ceramide 1 Sphinganinen C240 → 0.01 1 2 Diacylglycerol yeast specific + 0.01 Inositol phosphorylceramide ceramide 1 24C yeast specific  (cytoplasm)
   Genes: COBRAProtein418

15. Ceramide 1 synthase 26C (CERS126)
   Sphinganine + Hexacosanoyl CoA n C260CoA → H + Coenzyme_A + Ceramide 1 Sphinganinen C260  (cytoplasm)

16. Ceramide 1 hydroxylase 26C (CERH126)
   H + Nicotinamide adenine dinucleotide phosphate reduced + O2 + Ceramide 1 Sphinganinen C260 → H2O + NADP+ + Ceramide 2 Phytosphingosinen C260  (cytoplasm)
   Genes: COBRAProtein426

17. Ceramide 3 synthase 26C (CERS326)
   H + Nicotinamide adenine dinucleotide phosphate reduced + O2 + Ceramide 2 Phytosphingosinen C260 → H2O + NADP+ + Ceramide 3 Phytosphingosinen C260OH  (cytoplasm)
   Genes: COBRAProtein568

18. Inositol phosphorylceramide synthase ceramide 3 26C yeast specific (IPCS326_SC)
   0.01 phosphatidyl 1D myo inositol yeast specific + Ceramide 3 Phytosphingosinen C260OH → 0.01 1 2 Diacylglycerol yeast specific + 0.01 Inositol phosphorylceramide ceramide 3 26C yeast specific  (cytoplasm)
   Genes: COBRAProtein418

19. Inositol phosphoryceramide synthase ceramide 2 26C yeast specific (IPCS226_SC)
   0.01 phosphatidyl 1D myo inositol yeast specific + Ceramide 2 Phytosphingosinen C260 → 0.01 1 2 Diacylglycerol yeast specific + 0.01 Inositol phosphorylceramide ceramide 2 26C yeast specific  (cytoplasm)
   Genes: COBRAProtein418

20. Ceramide 2 synthase 26C (CERS2_26)
   H + Nicotinamide adenine dinucleotide phosphate reduced + O2 + Ceramide 1 Sphinganinen C260 → H2O + NADP+ + Ceramide 2 Sphinganinen C260OH  (cytoplasm)
   Genes: COBRAProtein568

21. Inositol phosphorylceramide synthase ceramide 1 26C yeast specific (IPCS126_SC)
   0.01 phosphatidyl 1D myo inositol yeast specific + Ceramide 1 Sphinganinen C260 → 0.01 1 2 Diacylglycerol yeast specific + 0.01 Inositol phosphorylceramide ceramide 1 26C yeast specific  (cytoplasm)
   Genes: COBRAProtein418

22. Phytosphingosine synthesis (PSPHS), EC 1.14.13.169
   H + Nicotinamide adenine dinucleotide phosphate reduced + O2 + Sphinganine → H2O + NADP+ + Phytosphingosine  (cytoplasm)
   Genes: COBRAProtein426

23. Ceramide 2 synthase 24C (CERS224)
   tetracosanoyl CoA n C240CoA + Phytosphingosine → H + Coenzyme_A + Ceramide 2 Phytosphingosinen C240  (cytoplasm)

24. Ceramide 2 synthase 26C (CERS226)
   Hexacosanoyl CoA n C260CoA + Phytosphingosine → H + Coenzyme_A + Ceramide 2 Phytosphingosinen C260  (cytoplasm)

25. sphingolipid long chain base kinase phytosphingosine (SLCBK2), EC 2.7.1.91
   ATP + Phytosphingosine → H + ADP + Phytosphingosine 1 phosphate  (cytoplasm)
   Genes: COBRAProtein95

26. phytosphingosine phosphate lyase (PSPHPL), EC 4.1.2.27
   Phytosphingosine 1 phosphate → Ethanolamine_phosphate + 2 Hydroxy hexadecanal  (cytoplasm)
   Genes: COBRAProtein473

27. sphingoid base phosphate phosphatase phytosphingosine 1 phosphate (SBPP2), EC 3.1.3
   H2O + Phytosphingosine 1 phosphate → Phosphate + Phytosphingosine  (cytoplasm)
   Genes: COBRAProtein449 or COBRAProtein449

28. sphingolipid long chain base kinase sphinganine (SLCBK1), EC 2.7.1.91
   ATP + Sphinganine → H + ADP + Sphinganine 1 phosphate  (cytoplasm)
   Genes: COBRAProtein95

29. sphingoid base phosphate phosphatase sphinganine 1 phosphatase (SBPP1), EC 3.1.3, 3.1.3.-, 3.1.3.4
   H2O + Sphinganine 1 phosphate → Phosphate + Sphinganine  (cytoplasm)
   Genes: COBRAProtein449 or COBRAProtein449

30. sphinganine phosphate lyase (SPHPL), EC 4.1.2.27
   Sphinganine 1 phosphate → Ethanolamine_phosphate + Hexadecanal n C160  (cytoplasm)
   Genes: COBRAProtein473